# Amino sugar and nucleotide sugar metabolism - Sphingopyxis sp. FD7
KEGG pathway spfd00520
Organism: Sphingopyxis sp. FD7 (Prokaryotes > Bacteria > Alphaproteobacteria > Sphingopyxis)
Projected from a reference pathway through KEGG orthologs, so not all of it need apply to this organism.
Only part of this genome's gene assignments is listed here.
Class: Metabolism > Glycan biosynthesis and metabolism

UDP-MurNAc biosynthesis, Fru-6P => UDP-MurNAc (module M00995, complete in this genome):
Step 1: D-Fructose 6-phosphate => D-Glucosamine 6-phosphate. L-Glutamine + D-Fructose 6-phosphate <=> L-Glutamate + D-Glucosamine 6-phosphate (R00768, EC 2.6.1.16). Catalysed by glutamine---fructose-6-phosphate transaminase (isomerizing): glmS (SPYCA_1289).
Step 2: D-Glucosamine 6-phosphate <=> alpha-D-Glucosamine 1-phosphate. alpha-D-Glucosamine 1-phosphate <=> D-Glucosamine 6-phosphate (R02060, EC 5.4.2.10). Catalysed by phosphoglucosamine mutase: glmM (SPYCA_1318).
Step 3: alpha-D-Glucosamine 1-phosphate => N-Acetyl-alpha-D-glucosamine 1-phosphate. Acetyl-CoA + alpha-D-Glucosamine 1-phosphate <=> CoA + N-Acetyl-alpha-D-glucosamine 1-phosphate (R05332, EC 2.3.1.157). Catalysed by bifunctional UDP-N-acetylglucosamine pyrophosphorylase / glucosamine-1-phosphate N-acetyltransferase: glmU (SPYCA_1293).
Step 4: N-Acetyl-alpha-D-glucosamine 1-phosphate => UDP-N-acetyl-alpha-D-glucosamine. UTP + N-Acetyl-alpha-D-glucosamine 1-phosphate <=> Diphosphate + UDP-N-acetyl-alpha-D-glucosamine (R00416, EC 2.7.7.23). Catalysed by bifunctional UDP-N-acetylglucosamine pyrophosphorylase / glucosamine-1-phosphate N-acetyltransferase: glmU.
Step 5: UDP-N-acetyl-alpha-D-glucosamine => UDP-N-acetyl-3-(1-carboxyvinyl)-D-glucosamine. Phosphoenolpyruvate + UDP-N-acetyl-alpha-D-glucosamine <=> UDP-N-acetyl-3-(1-carboxyvinyl)-D-glucosamine + Orthophosphate (R00660, EC 2.5.1.7). Catalysed by UDP-N-acetylglucosamine 1-carboxyvinyltransferase: SPYCA_2323.
Step 6: UDP-N-acetyl-3-(1-carboxyvinyl)-D-glucosamine => UDP-N-acetylmuramate. UDP-N-acetylmuramate + NAD+ <=> UDP-N-acetyl-3-(1-carboxyvinyl)-D-glucosamine + NADH + H+ (R03191, EC 1.3.1.98). Catalysed by UDP-N-acetylmuramate dehydrogenase: murB (SPYCA_0651). Alternatively: UDP-N-acetylmuramate + NADP+ <=> UDP-N-acetyl-3-(1-carboxyvinyl)-D-glucosamine + NADPH + H+ (R03192, EC 1.3.1.98). Catalysed by UDP-N-acetylmuramate dehydrogenase: murB.

GDP-Man biosynthesis, Fru-6P => GDP-Man (module M01000, complete in this genome):
Step 1: D-Fructose 6-phosphate <=> D-Mannose 6-phosphate. D-Mannose 6-phosphate <=> D-Fructose 6-phosphate (R00772, EC 5.3.1.8). Catalysed by mannose-6-phosphate isomerase: SPYCA_1469.
Step 2: D-Mannose 6-phosphate <=> D-Mannose 1-phosphate (R01818, EC 5.4.2.8). Catalysed by phosphomannomutase: SPYCA_2966.
Step 3: D-Mannose 1-phosphate <=> GDP-mannose. GTP + D-Mannose 1-phosphate <=> Diphosphate + GDP-mannose (R00885, EC 2.7.7.13). Catalysed by mannose-1-phosphate guanylyltransferase: SPYCA_1470.

UDP-GlcA/GalA biosynthesis, UDP-Glc => UDP-GlcA => UDP-GalA (module M00999, complete in this genome):
Step 1: UDP-glucose => UDP-glucuronate. UDP-glucose + H2O + 2 NAD+ <=> UDP-glucuronate + 2 NADH + 2 H+ (R00286, EC 1.1.1.22). Catalysed by UDPglucose 6-dehydrogenase: SPYCA_1440.
Step 2: UDP-glucuronate <=> UDP-D-galacturonate (R01385, EC 5.1.3.6). Catalysed by UDP-glucuronate 4-epimerase: SPYCA_1428.

UDP-Glc biosynthesis, Glc => UDP-Glc (module M00549, partly present):
Step 1: alpha-D-Glucose => alpha-D-Glucose 6-phosphate. ATP + alpha-D-Glucose <=> ADP + alpha-D-Glucose 6-phosphate (R01786, EC 2.7.1.2). Catalysed by glucokinase: SPYCA_1010.
Step 2: alpha-D-Glucose 6-phosphate <=> D-Glucose 1-phosphate. Reaction R00959.
Step 3: D-Glucose 1-phosphate <=> UDP-glucose. UTP + D-Glucose 1-phosphate <=> Diphosphate + UDP-glucose (R00289, EC 2.7.7.9). Catalysed by UTP--glucose-1-phosphate uridylyltransferase: SPYCA_2665.

UDP-MurNAc biosynthesis, anhMurNAc => UDP-MurNAc (module M00996, partly present):
Step 1: 1,6-Anhydro-N-acetyl-beta-muramate => N-Acetylmuramic acid 6-phosphate. Reaction R12755.
Step 2: N-Acetylmuramic acid 6-phosphate => N-Acetylmuramate. Reaction R11785.
Step 3: N-Acetylmuramate => N-Acetylmuramic acid alpha-1-phosphate. N-Acetylmuramate + ATP <=> N-Acetylmuramic acid alpha-1-phosphate + ADP (R11024, EC 2.7.1.221). Catalysed by N-acetylmuramate 1-kinase: SPYCA_0218.
Step 4: N-Acetylmuramic acid alpha-1-phosphate => UDP-N-acetylmuramate. N-Acetylmuramic acid alpha-1-phosphate + UTP <=> UDP-N-acetylmuramate + Diphosphate (R11025, EC 2.7.7.99). Catalysed by N-acetyl-alpha-D-muramate 1-phosphate uridylyltransferase: SPYCA_0217.

Further reactions:
  UDP-glucuronate => UDP-D-xylose. UDP-glucuronate <=> UDP-D-xylose + CO2 (R01384, EC 4.1.1.35). Catalysed by UDP-glucuronate decarboxylase: SPYCA_1443.
  UDP-glucose <=> UDP-alpha-D-galactose (R00291, EC 5.1.3.2). Catalysed by UDP-glucose 4-epimerase: SPYCA_1435.
  UDP-N-acetyl-alpha-D-glucosamine <=> UDP-N-acetyl-D-mannosamine (R00420, EC 5.1.3.14). Catalysed by UDP-N-acetylglucosamine 2-epimerase (non-hydrolysing): SPYCA_1467.
  N-Acetyl-D-glucosamine => N-Acetyl-alpha-D-glucosamine 1-phosphate. N-Acetyl-D-glucosamine + ATP <=> N-Acetyl-alpha-D-glucosamine 1-phosphate + ADP (R08968, EC 2.7.1.162, 2.7.1.-). Catalysed by N-acetylmuramate 1-kinase: SPYCA_0218.
  Chitobiose => N-Acetyl-D-glucosamine. Chitobiose + H2O <=> 2 N-Acetyl-D-glucosamine (R00022, EC 3.2.1.52). Catalysed by beta-N-acetylhexosaminidase: SPYCA_1041.
  alpha-D-Glucose 6-phosphate <=> beta-D-Fructose 6-phosphate (R02740, EC 5.3.1.9). Catalysed by glucose-6-phosphate isomerase: pgi (SPYCA_1116).
  alpha-D-Glucose 6-phosphate <=> D-Fructose 6-phosphate (R13199, EC 5.3.1.9). Catalysed by glucose-6-phosphate isomerase: pgi.
  1,4-beta-D-Xylan => D-Xylose. D-Xylose + 1,4-beta-D-Xylan <=> 1,4-beta-D-Xylan + H2O (R01433, EC 3.2.1.37). Catalysed by xylan 1,4-beta-xylosidase: SPYCA_2604.
  D-Mannose => D-Mannose 6-phosphate. Protein N(pi)-phospho-L-histidine + D-Mannose <=> Protein histidine + D-Mannose 6-phosphate (R02630, EC 2.7.1.191). Catalysed by mannose PTS system EIIA component: SPYCA_2403.

Modules complete in this genome:
  UDP-GlcNAc biosynthesis, prokaryotes, Fru-6P => UDP-GlcNAc (M00909)
  UDP-MurNAc biosynthesis, Fru-6P => UDP-MurNAc (M00995)
  UDP-GlcA/GalA biosynthesis, UDP-Glc => UDP-GlcA => UDP-GalA (M00999)
  GDP-Man biosynthesis, Fru-6P => GDP-Man (M01000)
